One subsystem of KB18 (AGStecher/OMM12-Resource), a genome-scale metabolic model of Acutalibacter muris: 26 reactions and 3 genes.

- ATP + NADH → H+ + ADP + NADPH in the cytosol. ATP:NADH 2'-phosphotransferase (EC 2.7.1.86, 2.7.1.96), encoded by QQR30288_1.
- H2O + NADP + 2,5-Dioxopentanoate ⇌ 2 H+ + 2-Oxoglutarate + NADPH in the cytosol. 2,5-dioxopentanoate:NADP+ 5-oxidoreductase (EC 1.2.1.3, 1.1.1.70), encoded by QQR29307_1 or QQR29903_1.
- H2O + NAD + Acetaldehyde → 2 H+ + NADH + Acetate in the cytosol. Acetaldehyde:NAD+ oxidoreductase (EC 1.2.1.3, 1.1.1.70), encoded by QQR29307_1 or QQR29903_1.
- H2O + NADP + Acetaldehyde → 2 H+ + NADPH + Acetate in the cytosol. Acetaldehyde:NADP+ oxidoreductase (EC 1.2.1.5), no gene assigned.
- 2 H+ + NADH + beta-Alanine ⇌ H2O + NAD + 3-Aminopropanal in the cytosol. 3-aminopropanal:NAD+ oxidoreductase (EC 1.2.1.3, 1.1.1.70), encoded by QQR29307_1.
- H2O + NAD + D-Glyceraldehyde → 2 H+ + NADH + Glycerate in the cytosol. D-Glyceraldehyde:NAD+ oxidoreductase (EC 1.2.1.3, 1.1.1.70), encoded by QQR29307_1.
- H2O + NADP + 4-Aminobutanal → 2 H+ + NADPH + GABA in the cytosol. 4-Aminobutyraldehyde:NAD+ oxidoreductase (EC 1.2.1.3, 1.1.1.70), encoded by QQR29307_1.
- H2O + NAD + 4-Aminobutanal → 2 H+ + NADH + GABA in the cytosol. 4-aminobutanal:NAD+ 1-oxidoreductase (EC 1.2.1.3, 1.1.1.70), encoded by QQR29307_1.
- H2O + NAD + Indoleacetaldehyde ⇌ 2 H+ + NADH + Indoleacetate in the cytosol. Indole-3-acetaldehyde:NAD+ oxidoreductase (EC 1.2.1.3, 1.1.1.70), encoded by QQR29307_1.
- H2O + NAD + 2-Propyn-1-al ⇌ 2 H+ + NADH + Propynoate in the cytosol. 2-Propyn-1-al:NAD+ oxidoreductase (EC 1.2.1.3, 1.1.1.70), encoded by QQR29307_1.
- 2 H2O + NAD + Glucurone → 3 H+ + NADH + D-Glucarate in the cytosol. D-Glucuronolactone:NAD+ oxidoreductase (EC 1.2.1.3, 1.1.1.70), encoded by QQR29307_1.
- H2O + NAD + 4-Trimethylammoniobutanal ⇌ 2 H+ + NADH + gamma-butyrobetaine in the cytosol. 4-Trimethylammoniobutanal:NAD+ 1-oxidoreductase (EC 1.2.1.3, 1.1.1.70), encoded by QQR29307_1.
- H2O + NAD + Protocatechuatealdehyde ⇌ 2 H+ + NADH + Homoprotocatechuate in the cytosol. 3,4-Dihydroxyphenylacetaldehyde:NAD+ oxidoreductase (EC 1.2.1.3, 1.1.1.70), encoded by QQR29307_1.
- H2O + NAD + 3-Oxo-2-methylpropanoate ⇌ 2 H+ + NADH + Methylmalonate in the cytosol. (S)-Methylmalonate semialdehyde:NAD+ oxidoreductase (EC 1.2.1.3, 1.1.1.70), encoded by QQR29307_1.
- H2O + NAD + Imidazole acetaldehyde ⇌ 2 H+ + NADH + 4-Imidazoleacetate in the cytosol. Imidazole acetaldehyde:NAD+ oxidoreductase (EC 1.2.1.3, 1.1.1.70), encoded by QQR29307_1.
- H2O + NAD + 3alpha,7alpha-Dihydroxy-5beta-cholestan-26-al ⇌ 2 H+ + NADH + 3alpha,7alpha-Dihydroxy-5beta-cholestanate in the cytosol. 3alpha,7alpha-Dihydroxy-5beta-cholestan-26-al:NAD+ oxidoreductase (EC 1.2.1.3, 1.1.1.70), encoded by QQR29307_1.
- H2O + NAD + 3,4-Dihydroxymandelaldehyde ⇌ 2 H+ + NADH + Dihydroxymandelic acid in the cytosol. 3,4-Dihydroxymandelaldehyde:NAD+ oxidoreductase (EC 1.2.1.3, 1.1.1.70), encoded by QQR29307_1 or QQR29903_1.
- H2O + NAD + 3-Methoxy-4-hydroxyphenylglycolaldehyde ⇌ 2 H+ + NADH + Vanillylmandelic acid in the cytosol. 3-Methoxy-4-hydroxyphenylglycolaldehyde:NAD+ oxidoreductase (EC 1.2.1.3, 1.1.1.70), encoded by QQR29307_1 or QQR29903_1.
- H2O + NAD + 5-Hydroxyindoleacetaldehyde ⇌ 2 H+ + NADH + 5-Hydroxyindoleacetate in the cytosol. 5-Hydroxyindoleacetaldehyde:NAD+ oxidoreductase (EC 1.2.1.3, 1.1.1.70), encoded by QQR29307_1.
- H2O + NAD + N4-Acetylaminobutanal ⇌ 2 H+ + NADH + 4-Acetamidobutanoate in the cytosol. N4-Acetylaminobutanal:NAD+ oxidoreductase (EC 1.2.1.3, 1.1.1.70), encoded by QQR29307_1.
- H2O + NAD + 2-Chloroethanal ⇌ 2 H+ + NADH + Chloroacetic acid in the cytosol. Chloroacetaldehyde:NAD+ oxidoreductase (EC 1.2.1.3, 1.1.1.70), encoded by QQR29307_1.
- H2O + NAD + Perillaldehyde ⇌ 2 H+ + NADH + Perillic acid in the cytosol. Aldehyde:NAD+ oxidoreductase (EC 1.2.1.3, 1.1.1.70), encoded by QQR29307_1.
- H2O + NAD + octanal ⇌ 2 H+ + NADH + octanoate in the cytosol. 1-octanal dehydrogenase (NAD+) (EC 1.2.1.3, 1.1.1.70), encoded by QQR29307_1.
- H2O + NAD + 1-Octanal ⇌ 2 H+ + NADH + octanoate in the cytosol. fatty aldehyde dehydrogenase (EC 1.2.1.3, 1.1.1.70), encoded by QQR29307_1.
- H2O + NAD + 3-Butyn-1-al ⇌ 2 H+ + NADH + 3-Butynoate in the cytosol. 3-Butyn-1-al:NAD+ oxidoreductase (EC 1.2.1.3, 1.1.1.70), encoded by QQR29307_1.
- H2O + NAD + 2-Oxopropanal → Pyruvate + 2 H+ + NADH in the cytosol. ALDEHYDE DEHYDROGENASE (EC 1.2.1.3, 1.1.1.70), encoded by QQR29307_1.

Subsystem: mitochondrial NADPH production (yeast)